ecModel_batch_curated (Yeast-Species-GEMs, ec_yHMPu5000034710_Kluyveromyces_dobzhanskii_GEM): Meiosis - yeast
Organism: an organism that the file does not name
5 reactions and 6 genes.

1. adenylate cyclase (r_0147), EC 4.6.1.1
   ATP => 3',5'-cyclic AMP + diphosphate  (cytoplasm)
   Genes: A0A0A8L7Q9_9SACH

2. D-fructose transport (r_1134)
   D-fructose [extracellular] + H+ [extracellular] => D-fructose [cytoplasm] + H+ [cytoplasm]
   Genes: A0A0A8L6W6_9SACH

3. D-galactose transport (r_1135)
   D-galactose [extracellular] + H+ [extracellular] => D-galactose [cytoplasm] + H+ [cytoplasm]
   Genes: A0A0A8LDN2_9SACH or A0A0A8L6W6_9SACH or A0A0A8L801_9SACH

4. D-mannose transport (r_1139)
   D-mannose [extracellular] + H+ [extracellular] => D-mannose [cytoplasm] + H+ [cytoplasm]
   Genes: A0A0A8L6W6_9SACH

5. glucose transport (r_1166)
   D-glucose [extracellular] => D-glucose [cytoplasm]
   Genes: A0A0A8LDX5_9SACH or A0A0A8LDN2_9SACH or A0A0A8L6W6_9SACH or A0A0A8L805_9SACH or A0A0A8LDX5_9SACH or A0A0A8LDX5_9SACH

Genes: A0A0A8L7Q9_9SACH, A0A0A8L6W6_9SACH, A0A0A8LDN2_9SACH, A0A0A8L801_9SACH, A0A0A8LDX5_9SACH, A0A0A8L805_9SACH